Amino sugar and nucleotide sugar metabolism in Listeria monocytogenes serovar 1/2a (strain ATCC BAA-679 / EGD-e)
Subsystem of Path2Models BMID000000141576, a genome-scale metabolic model of Listeria monocytogenes serovar 1/2a (strain ATCC BAA-679 / EGD-e). It holds 32 reactions and 58 genes.
The model assigns no subsystems; reactions are grouped by the KEGG pathway of their KEGG reaction, so a group may be only a fragment of its pathway. Arrows are two-way because the pipeline did not curate directions.

reaction | equation | compartment | EC | gene rule | PMID
D-mannose 6-phosphate 1,6-phosphomutase | alpha-D-mannose 1-phosphate(2-) <=> D-mannopyranose 6-phosphate(2-) | intracellular | 5.4.2.8 | lmo0865 or MetaCyc_LMO0865_MONOMER | -
Protein-N(pai)-phosphohistidine:sugar N(pai)-phosphotransferase | 2 H(+) + D-mannopyranose 6-phosphate(2-) + Protein histidine <=> D-mannopyranose + Protein N(pi)-phospho-L-histidine | intracellular | 2.7.1.69 | lmo0021 or lmo0022 or lmo0023 or lmo0024 or lmo0096 or lmo0097 or lmo0098 or lmo0781 or lmo0782 or lmo0783 or lmo0784 or lmo1997 or lmo2000 or lmo2001 or lmo2002 | -
Protein-N(pai)-phosphohistidine:sugar N(pai)-phosphotransferase | 2 H(+) + alpha-D-glucose 6-phosphate(2-) + Protein histidine <=> D-glucopyranose + Protein N(pi)-phospho-L-histidine | intracellular | 2.7.1.69 | lmo1017 | -
Protein-N(pai)-phosphohistidine:sugar N(pai)-phosphotransferase | 2 H(+) + N-acetyl-beta-muramate 6-phosphate + Protein histidine <=> N-acetylmuramate + Protein N(pi)-phospho-L-histidine | intracellular | 2.7.1.69 | lmo1017 | -
ATP:D-mannose 6-phosphotransferase | H(+) + D-mannopyranose 6-phosphate(2-) + ADP <=> D-mannopyranose + ATP | intracellular | 2.7.1.1, 2.7.1.7 | lmo0021 or lmo0022 or lmo0023 or lmo0024 or lmo0096 or lmo0097 or lmo0098 or lmo0781 or lmo0782 or lmo0783 or lmo0784 or lmo1997 or lmo2000 or lmo2001 or lmo2002 | -
D-mannose-6-phosphate aldose-ketose-isomerase | beta-D-fructofuranose 6-phosphate(2-) <=> D-mannopyranose 6-phosphate(2-) | intracellular | 5.3.1.8 | lmo2110 or MetaCyc_LMO2110_MONOMER | -
UDP-glucose 4-epimerase | UDP-D-glucose(2-) <=> UDP-alpha-D-galactose | intracellular | 5.1.3.2 | galE [lmo2477] or MetaCyc_LMO2477_MONOMER | -
UDP-glucose:alpha-D-galactose-1-phosphate uridylyltransferase | alpha-D-galactose 1-phosphate(2-) + UDP-D-glucose(2-) <=> alpha-D-glucose 1-phosphate(2-) + UDP-alpha-D-galactose | intracellular | 2.7.7.12 | - | -
alpha-D-Glucose 1-phosphate 1,6-phosphomutase | alpha-D-glucose 6-phosphate(2-) <=> alpha-D-glucose 1-phosphate(2-) | intracellular | 5.4.2.10, 5.4.2.2, 5.4.2.5, 5.4.2.6, 5.4.2.8 | lmo2475 or MetaCyc_LMO2118_MONOMER or MetaCyc_LMO2253_MONOMER or MetaCyc_LMO2831_MONOMER | -
UTP:alpha-D-glucose-1-phosphate uridylyltransferase | H(+) + diphosphate(3-) + UDP-D-glucose(2-) <=> H(+) + UTP (3-) + alpha-D-glucose 1-phosphate(2-) | intracellular | 2.7.7.9 | lmo1078 | -
GTP:alpha-D-glucose-1-phosphate guanylyltransferase | H(+) + GTP + alpha-D-glucose 1-phosphate(2-) <=> diphosphate(3-) + GDP-D-glucose | intracellular | 2.7.7.34 | - | -
UTP:N-acetyl-alpha-D-glucosamine-1-phosphate uridylyltransferase | H(+) + diphosphate(3-) + UDP-N-acetyl-alpha-D-glucosamine(2-) <=> H(+) + UTP (3-) + N-acetyl-alpha-D-glucosamine 1-phosphate(2-) | intracellular | 2.7.7.23 | glmU [lmo0198] or MetaCyc_LMO0198_MONOMER | -
Acetyl-CoA:D-glucosamine-1-phosphate N-acetyltransferase | H(+) + CoA + N-acetyl-alpha-D-glucosamine 1-phosphate(2-) <=> acetyl-CoA(4-) + alpha-D-glucosamine 1-phosphate(1-) | intracellular | 2.3.1.157 | glmU [lmo0198] or MetaCyc_LMO0198_MONOMER | -
acetyl-CoA:D-glucosamine-6-phosphate N-acetyltransferase | H(+) + CoA + N-acetyl-D-glucosamine 6-phosphate <=> acetyl-CoA(4-) + 2-ammonio-2-deoxy-D-glucopyranose 6-phosphate(1-) | intracellular | 2.3.1.4 | lmo0956 or lmo2108 | -
L-glutamine:D-fructose-6-phosphate isomerase (deaminating) | L-glutamine zwitterion + beta-D-fructofuranose 6-phosphate(2-) <=> 2-ammonio-2-deoxy-D-glucopyranose 6-phosphate(1-) + L-glutamate | intracellular | 2.6.1.16 | lmo0727 or lmo0957 or lmo2358 or lmo2739 or MetaCyc_LMO0035_MONOMER or MetaCyc_LMO0727_MONOMER | -
D-glucosamine-6-phosphate aminohydrolase (ketol isomerizing) | H2O + 2-ammonio-2-deoxy-D-glucopyranose 6-phosphate(1-) <=> NH4(+) + beta-D-fructofuranose 6-phosphate(2-) | intracellular | 3.5.99.6 | lmo0957 or lmo2358 or lmo2739 or lmo0727 or MetaCyc_LMO2721_MONOMER or MetaCyc_LMO0877_MONOMER or MetaCyc_LMO0957_MONOMER | -
alpha-D-Glucose 6-phosphate ketol-isomerase | beta-D-fructofuranose 6-phosphate(2-) <=> alpha-D-glucose 6-phosphate(2-) | intracellular | 5.3.1.9 | pgi [lmo2367] or MetaCyc_LMO2367_MONOMER | -
ATP:alpha-D-glucose 6-phosphotransferase | H(+) + alpha-D-glucose 6-phosphate(2-) + ADP <=> ATP + alpha-D-glucose | intracellular | 2.7.1.1, 2.7.1.2 | lmo1339 | -
Polyphosphate:D-glucose 6-phosphotransferase | an oligophosphate + alpha-D-glucose <=> an oligophosphate + alpha-D-glucose 6-phosphate(2-) | intracellular | 2.7.1.63 | lmo1339 | -
ATP:D-fructose 6-phosphotransferase | H(+) + ADP + beta-D-fructofuranose 6-phosphate(2-) <=> beta-D-fructofuranose + ATP | intracellular | 2.7.1.1, 2.7.1.4 | lmo0813 or MetaCyc_LMO0813_MONOMER | -
N-Acetyl-D-glucosamine-6-phosphate amidohydrolase | H2O + N-acetyl-D-glucosamine 6-phosphate <=> acetate + 2-ammonio-2-deoxy-D-glucopyranose 6-phosphate(1-) | intracellular | 3.5.1.25 | lmo0956 or lmo2108 or MetaCyc_LMO2108_MONOMER or MetaCyc_LMO0956_MONOMER | -
D-Glucosamine 1-phosphate 1,6-phosphomutase | alpha-D-glucosamine 1-phosphate(1-) <=> 2-ammonio-2-deoxy-D-glucopyranose 6-phosphate(1-) | intracellular | 5.4.2.10, 5.4.2.2 | glmM [lmo2118] or MetaCyc_LMO2118_MONOMER | -
GTP:alpha-D-mannose-1-phosphate guanylyltransferase | H(+) + GTP + alpha-D-mannose 1-phosphate(2-) <=> diphosphate(3-) + GDP-alpha-D-mannose | intracellular | 2.7.7.13 | - | -
UDP-N-acetyl-D-glucosamine 2-epimerase | H2O + UDP-N-acetyl-alpha-D-glucosamine(2-) <=> H(+) + UDP + N-acetyl-alpha-D-mannosamine | intracellular | 3.2.1.-, 3.2.1.183, 5.1.3.14 | lmo2537 or MetaCyc_LMO2537_MONOMER | -
UDP-N-acetyl-D-glucosamine 2-epimerase | UDP-N-acetyl-alpha-D-glucosamine(2-) <=> UDP-N-acetyl-alpha-D-mannosamine | intracellular | 5.1.3.14 | lmo2537 or MetaCyc_LMO2537_MONOMER | -
Phosphoenolpyruvate:UDP-N-acetyl-D-glucosamine 1-carboxyvinyl-transferase | UDP-N-acetyl-alpha-D-glucosamine(2-) + phosphoenolpyruvate <=> UDP-N-acetyl-3-O-(1-carboxylatovinyl)-alpha-D-glucosamine + phosphate | intracellular | 2.5.1.7 | murA [lmo2526] or murZ [lmo2552] or MetaCyc_LMO2526_MONOMER | -
UDP-N-acetylmuramate:NADP+ oxidoreductase | H(+) + NADH(2-) + UDP-N-acetyl-3-O-(1-carboxylatovinyl)-alpha-D-glucosamine <=> UDP-N-acetyl-alpha-D-muramate + NAD(+) | intracellular | 1.1.1.158 | murB [lmo1420] | -
UDP-N-acetylmuramate:NADP+ oxidoreductase | H(+) + UDP-N-acetyl-3-O-(1-carboxylatovinyl)-alpha-D-glucosamine + NADPH <=> NADP(+) + UDP-N-acetyl-alpha-D-muramate | intracellular | 1.1.1.158 | murB [lmo1420] or MetaCyc_LMO1420_MONOMER | -
CDP-abequose:NADP+ 4-oxidoreductase | H(+) + CDP-4-dehydro-3,6-dideoxy-D-glucose(2-) + NADPH <=> CDP-alpha-D-abequose + NADP(+) | intracellular | 1.1.1.341, 4.2.1.- | MetaCyc_LMO1694_MONOMER | -
N-Acetyl-D-glucosamine 6-phosphate 2-epimerase | N-acetyl-D-glucosamine 6-phosphate <=> N-acetyl-D-mannosamine-6-phosphate | intracellular | 5.1.3.9 | lmo2801 | -
[1,4-(N-Acetyl-beta-D-glucosaminyl)]n glycanohydrolase | H2O + chitin <=> N-acetyl-D-glucosaminide + chitin | intracellular | 3.2.1.14 | lmo0105 | -
D-Mannitol:NAD+ 2-oxidoreductase | H2O + chitin <=> N-acetyl-D-glucosamine + chitin | intracellular | 3.2.1.14 | lmo0105 | -